Path2Models BMID000000142669: Polyketide sugar unit biosynthesis
Organism: Chamaesiphon minutus PCC 6605
4 reactions and 6 genes.
The model assigns no subsystems; reactions are grouped by the KEGG pathway of their KEGG reaction, so a group may be only a fragment of its pathway. Arrows are two-way because the pipeline did not curate directions.

1. dTDP-6-deoxy-L-talose:NADP+ 4-oxidoreductase (MNXR19172_i), EC 1.1.1.133, 1.1.1.134
   H(+) + dTDP-4-dehydro-6-deoxy-L-mannose(2-) + NADPH <-> NADP(+) + dTDP-6-deoxy-beta-L-mannose  (intracellular)
   Genes: Cha6605_0692 or Cha6605_3711
   KEGG R02776, R02777

2. dTDP-4-dehydro-6-deoxy-D-glucose 3,5-epimerase (MNXR20325_i), EC 5.1.3.13
   dTDP-4-dehydro-6-deoxy-L-mannose(2-) <-> dTDP-4-dehydro-6-deoxy-alpha-D-glucose  (intracellular)
   Genes: Cha6605_3237
   KEGG R06514

3. dTDPglucose 4,6-hydro-lyase (MNXR5009_i), EC 4.2.1.46
   H2O + dTDP-4-dehydro-6-deoxy-alpha-D-glucose <-> dTDP-alpha-D-glucose  (intracellular)
   Genes: Cha6605_0292 or Cha6605_3235
   KEGG R06513

4. dTTP:alpha-D-glucose-1-phosphate thymidylyltransferase (MNXR31449_i), EC 2.7.7.24, 2.7.7.33
   H(+) + diphosphate(3-) + dTDP-alpha-D-glucose <-> H(+) + dTTP(3-) + alpha-D-glucose 1-phosphate(2-)  (intracellular)
   Genes: Cha6605_3236
   KEGG R02328

Genes: Cha6605_0692, Cha6605_3711, Cha6605_3237, Cha6605_0292, Cha6605_3235, Cha6605_3236